Thiomicrospira_denitrificans_ATCC_33889_SEED_model (yw595/SEED): Purine conversions
Organism: Sulfurimonas denitrificans DSM 1251
7 reactions and 7 genes.

reaction | equation | compartment | EC | gene rule | PMID
IMP:L-aspartate ligase (GDP-forming) | GTP + L-Aspartate + IMP => Phosphate + GDP + 2 H+ + Adenylosuccinate | cytosol | 6.3.4.4 | peg.97 | -
N6-(1,2-Dicarboxyethyl)AMP AMP-lyase | Adenylosuccinate <=> AMP + Fumarate | cytosol | 4.3.2.2 | peg.817 | -
Xanthosine-5'-phosphate:L-glutamine amido-ligase (AMP-forming) | H2O + ATP + L-Glutamine + XMP => PPi + AMP + L-Glutamate + H+ + GMP | cytosol | 6.3.5.2 | peg.1612 | -
ATP:AMP phosphotransferase | ATP + dAMP <=> ADP + dADP | cytosol | 2.7.4.3 | peg.1919 and peg.1920 | -
ATP:AMP phosphotransferase | ATP + AMP <=> 2 ADP | cytosol | 2.7.4.3 | peg.1919 and peg.1920 | -
ATP:nucleoside-diphosphate phosphatransferase | ATP + GDP <=> ADP + GTP | cytosol | 2.7.4.6 | peg.1403 | -
AMP:pyrophosphate phosphoribosyltransferase | PRPP + Adenine => PPi + AMP | cytosol | 2.4.2.8 | peg.1950 | -

Genes: peg.97, peg.1612, peg.817, peg.1919, peg.1920, peg.1403, peg.1950